Unassigned in Salmonella enterica subsp enterica serovar Agona str SL483
Subsystem of AGORA2 Salmonella enterica subsp enterica serovar Agona str SL483, a genome-scale metabolic model of Salmonella enterica subsp enterica serovar Agona str SL483, version 2.01. It holds 6 reactions and 20 genes.

reaction | equation | compartment | EC | gene rule | PMID
Oxaloacetate Decarboxylase | H+ + Oxaloacetate → CO2 + Pyruvate | cytosol | 1.1.1.38, 1.1.1.40, 4.1.1.-, 4.1.1.3 | (SEAG_RS04050 or SEAG_RS16945 or SEAG_RS00595) or (SEAG_RS04055 or SEAG_RS00590 or SEAG_RS16940) or (SEAG_RS16935 or SEAG_RS04060 or SEAG_RS00585) | -
Propanoate:CoA ligase (AMP-forming) irreversible | ATP + H+ + Propionate → Propinol adenylate + Diphosphate | cytosol | - | SEAG_RS21600 or WP_000083877.1 | -
Propinol Adenylate:Coa Ligase (AMP-Forming) Ec:6.2.1.17 Ec:6.2.1.1 | Propinol adenylate + CoA ⇌ AMP + H+ + Propanoyl-CoA | cytosol | 6.2.1.17 | WP_000083877.1 or SEAG_RS21600 | -
ATP:(R)-Glycerate 3-Phosphotransferase Ec:2.7.1.31 | ATP + D-glycerate → 3-Phospho-D-glycerate + ADP + H+ | cytosol | 2.7.1.31 | (WP_000706487.1 or SEAG_RS02925 or SEAG_RS12735 or WP_000706369.1 or SEAG_RS14910 or WP_000706331.1) or (SEAG_RS12455 or SEAG_RS08380) | -
Isocitrate:NADP+ Oxidoreductase (Decarboxylating) Ec:1.1.1.42 | Isocitrate + NADP+ ⇌ oxalatosuccinate(3-) + H+ + NADPH | cytosol | 1.1.1.42 | SEAG_RS09455 | -
Oxalosuccinate:NADP+ Oxidoreductase (Decarboxylating) Ec:1.1.1.42 | oxalatosuccinate(3-) + H+ → 2-Oxoglutarate + CO2 | cytosol | 1.1.1.42 | SEAG_RS09455 | -